One subsystem of AGORA2 Escherichia coli KTE150, a genome-scale metabolic model of Escherichia coli KTE150, version 2.01: 18 reactions and 9 genes.

1. Hydrolysis of L-alanyl-L-aspartate, EC 3.4.11.23
   L-alanyl-L-aspartate + Water <-> L-alanine + L-aspartate  (cytosol)
   Genes: (WP_001524021.1 or WK9_RS21820) or WK9_RS01030 or WK9_RS10705 or WK9_RS17465 or WK9_RS21385 or WK9_RS18195 or WK9_RS10020 or (WK9_RS00725 or WK9_RS18195)

2. Hydrolysis of L-alanyl-L-glutamine, EC 3.4.11.23
   L-alanyl-L-glutamine + Water <-> L-alanine + L-glutamine  (cytosol)
   Genes: (WK9_RS21820 or WP_001524021.1) or WK9_RS01030 or WK9_RS10705 or WK9_RS17465 or WK9_RS21385 or WK9_RS18195 or WK9_RS10020 or (WK9_RS00725 or WK9_RS18195)

3. Hydrolysis of L-alanyl-L-glutamate, EC 3.4.11.23
   L-alanyl-L-glutamate + Water <-> L-alanine + L-glutamate  (cytosol)
   Genes: (WK9_RS21820 or WP_001524021.1) or WK9_RS01030 or WK9_RS10705 or WK9_RS17465 or WK9_RS21385 or WK9_RS18195 or WK9_RS10020 or (WK9_RS00725 or WK9_RS18195)

4. Hydrolysis of L-alanylglycine, EC 3.4.11.23
   L-alanylglycine + Water <-> L-alanine + Glycine  (cytosol)
   Genes: (WK9_RS21820 or WP_001524021.1) or WK9_RS01030 or WK9_RS10705 or WK9_RS17465 or WK9_RS21385 or WK9_RS18195 or WK9_RS10020 or (WK9_RS18195 or WK9_RS00725)

5. Hydrolysis of L-alanyl-L-histidine, EC 3.4.11.23
   L-alanyl-L-histidine + Water <-> L-alanine + L-histidine  (cytosol)
   Genes: (WP_001524021.1 or WK9_RS21820) or WK9_RS01030 or WK9_RS10705 or WK9_RS17465 or WK9_RS21385 or WK9_RS18195 or WK9_RS10020 or (WK9_RS00725 or WK9_RS18195)

6. Hydrolysis of L-alanyl-L-leucine, EC 3.4.11.23
   L-alanyl-L-leucine + Water <-> L-alanine + L-leucine  (cytosol)
   Genes: (WP_001524021.1 or WK9_RS21820) or WK9_RS01030 or WK9_RS10705 or WK9_RS17465 or WK9_RS21385 or WK9_RS18195 or WK9_RS10020 or (WK9_RS18195 or WK9_RS00725)

7. Hydrolysis of L-alanyl-L-threonine, EC 3.4.11.23
   L-alanyl-L-threonine + Water <-> L-alanine + L-threonine  (cytosol)
   Genes: (WK9_RS21820 or WP_001524021.1) or WK9_RS01030 or WK9_RS10705 or WK9_RS17465 or WK9_RS21385 or WK9_RS18195 or WK9_RS10020 or (WK9_RS00725 or WK9_RS18195)

8. Hydrolysis of L-methionyl-L-alanine, EC 3.4.11.23
   Water + L-methionyl-L-alanine <-> L-alanine + L-methionine  (cytosol)
   Genes: (WP_001524021.1 or WK9_RS21820) or WK9_RS01030 or WK9_RS10705 or WK9_RS17465 or WK9_RS21385 or WK9_RS18195 or WK9_RS10020 or (WK9_RS00725 or WK9_RS18195)

9. Hydrolysis of Glycyl-L-methionine, EC 3.4.11.23
   Glycyl-L-methionine + Water <-> Glycine + L-methionine  (cytosol)
   Genes: (WP_001524021.1 or WK9_RS21820) or WK9_RS01030 or WK9_RS10705 or WK9_RS17465 or WK9_RS21385 or WK9_RS18195 or WK9_RS10020 or (WK9_RS00725 or WK9_RS18195)

10. Hydrolysis of Glycyl-L-asparagine, EC 3.4.11.23
   Glycyl-L-asparagine + Water <-> L-asparagine + Glycine  (cytosol)
   Genes: (WP_001524021.1 or WK9_RS21820) or WK9_RS01030 or WK9_RS10705 or WK9_RS17465 or WK9_RS21385 or WK9_RS18195 or WK9_RS10020 or (WK9_RS18195 or WK9_RS00725)

11. Hydrolysis of Glycyl-L-aspartate, EC 3.4.11.23
   Glycyl-L-aspartate + Water <-> L-aspartate + Glycine  (cytosol)
   Genes: (WP_001524021.1 or WK9_RS21820) or WK9_RS01030 or WK9_RS10705 or WK9_RS17465 or WK9_RS21385 or WK9_RS18195 or WK9_RS10020 or (WK9_RS00725 or WK9_RS18195)

12. Hydrolysis of Glycyl-L-glutamine, EC 3.4.11.23
   Glycyl-L-glutamine + Water <-> L-glutamine + Glycine  (cytosol)
   Genes: (WK9_RS21820 or WP_001524021.1) or WK9_RS01030 or WK9_RS10705 or WK9_RS17465 or WK9_RS21385 or WK9_RS18195 or WK9_RS10020 or (WK9_RS18195 or WK9_RS00725)

13. Hydrolysis of Glycyl-L-glutamate, EC 3.4.11.23
   Glycyl-L-glutamate + Water <-> L-glutamate + Glycine  (cytosol)
   Genes: (WK9_RS21820 or WP_001524021.1) or WK9_RS01030 or WK9_RS10705 or WK9_RS17465 or WK9_RS21385 or WK9_RS18195 or WK9_RS10020 or (WK9_RS18195 or WK9_RS00725)

14. Hydrolysis of Glycylleucine, EC 3.4.11.2
   Glycylleucine + Water <-> Glycine + L-leucine  (cytosol)
   Genes: (WK9_RS21820 or WP_001524021.1) or WK9_RS01030 or WK9_RS10705 or WK9_RS17465 or WK9_RS21385 or WK9_RS18195 or WK9_RS10020 or (WK9_RS18195 or WK9_RS00725)

15. Hydrolysis of Glycylphenylalanine, EC 3.4.11.2
   Glycylphenylalanine + Water <-> Glycine + L-phenylalanine  (cytosol)
   Genes: (WK9_RS21820 or WP_001524021.1) or WK9_RS01030 or WK9_RS10705 or WK9_RS17465 or WK9_RS21385 or WK9_RS18195 or WK9_RS10020 or (WK9_RS18195 or WK9_RS00725)

16. Hydrolysis of Prolylglycine, EC 3.4.13.18
   Glycylproline + Water <-> Glycine + L-proline  (cytosol)
   Genes: (WK9_RS21820 or WP_001524021.1) or WK9_RS01030 or WK9_RS10705 or WK9_RS17465 or WK9_RS21385 or WK9_RS18195 or WK9_RS10020 or (WK9_RS18195 or WK9_RS00725)

17. Hydrolysis of Glycyl-L-tyrosine, EC 3.4.11.23
   Glycyl-L-tyrosine + Water <-> Glycine + L-tyrosine  (cytosol)
   Genes: (WK9_RS21820 or WP_001524021.1) or WK9_RS01030 or WK9_RS10705 or WK9_RS17465 or WK9_RS21385 or WK9_RS18195 or WK9_RS10020 or (WK9_RS18195 or WK9_RS00725)

18. Gly-Cys aminopeptidase
   Gly-Cys + Water -> L-cysteine + Glycine  (cytosol)
   Genes: (WP_001524021.1 or WK9_RS21820) or WK9_RS01030 or WK9_RS10705 or WK9_RS17465 or WK9_RS21385 or WK9_RS18195 or WK9_RS10020 or (WK9_RS00725 or WK9_RS18195)

Genes: WP_001524021.1, WK9_RS21820, WK9_RS01030, WK9_RS10705, WK9_RS17465, WK9_RS21385, WK9_RS18195, WK9_RS10020, WK9_RS00725

Subsystem: Peptide metabolism